One subsystem of iAF1260 with DNA polymerase gene associations (u003f/transcript2flux), a genome-scale metabolic model of Escherichia coli str. K-12 substr. MG1655: 4 reactions and 4 genes.

1. glyoxalate carboligase, EC 4.1.1.47
   2 Glyoxylate + H -> 2 Hydroxy 3 oxopropanoate + CO2  (cytosol)
   Genes: gcl [b0507]

2. glycerate kinase, EC 2.7.1.31
   ATP + R Glycerate -> 3 Phospho D glycerate + ADP + H  (cytosol)
   Genes: glxK [b0514]

3. Glycolate dehydrogenase NAD, EC 1.1.1.26, 1.1.1.29, 1.1.1.79
   Glyoxylate + H + Nicotinamide adenine dinucleotide reduced -> Glycolate + NAD+  (cytosol)
   Genes: ghrB [b3553] or ghrA [b1033]

4. Glycolate dehydrogenase NADP, EC 1.1.1.26
   Glyoxylate + H + Nicotinamide adenine dinucleotide phosphate reduced -> Glycolate + NADP+  (cytosol)
   Genes: ghrB [b3553] or ghrA [b1033]

Subsystem: Glyoxylate Metabolism